Shewanella_oneidensis_MR-1_SEED_model (yw595/SEED): Chitin and N-acetylglucosamine utilization
Organism: Shewanella oneidensis
3 reactions and 3 genes.

reaction | equation | compartment | EC | gene rule | PMID
Hexosaminidase | H2O + Chitobiose <-> 2 N-Acetyl-D-glucosamine | cytosol | 3.2.1.52 | peg.3200 | -
N-Acetyl-D-glucosamine-6-phosphate amidohydrolase | H2O + N-Acetyl-D-glucosamine 6-phosphate <-> Acetate + D-Glucosamine phosphate | cytosol | 3.5.1.25 | peg.3196 | -
D-Glucosamine-6-phosphate ketol-isomerase(deaminating) | H2O + D-Glucosamine phosphate -> NH3 + D-fructose-6-phosphate | cytosol | 3.5.99.6 | peg.3197 | -